Cardiolipin Biosynthesis CL(18:4(6Z,9Z,12Z,15Z)/22:6(4Z,7Z,10Z,13Z,16Z,19Z)/20:2(11Z,14Z)/20:4(5Z,8Z,11Z,14Z)) (SMP0343084)

Organism: Mus musculus
Category: Metabolite Pathway / Metabolic

Description
Cardiolipin (CL) is an important component of the inner mitochondrial membrane where it constitutes about 20% of the total lipid composition. It is essential for the optimal function of numerous enzymes that are involved in mitochondrial energy metabolism (Wikipedia). Cardiolipin biosynthesis occurs mainly in the mitochondria, but there also exists an alternative synthesis route for CDP-diacylglycerol that takes place in the endoplasmic reticulum. This second route may supplement this pathway. All membrane-localized enzymes are coloured dark green in the image. First, dihydroxyacetone phosphate (or glycerone phosphate) from glycolysis is used by the cytosolic enzyme glycerol-3-phosphate dehydrogenase [NAD(+)] to synthesize sn-glycerol 3-phosphate. Second, the mitochondrial outer membrane enzyme glycerol-3-phosphate acyltransferase esterifies an acyl-group to the sn-1 position of sn-glycerol 3-phosphate to form 1-acyl-sn-glycerol 3-phosphate (lysophosphatidic acid or LPA). Third, the enzyme 1-acyl-sn-glycerol-3-phosphate acyltransferase converts LPA into phosphatidic acid (PA or 1,2-diacyl-sn-glycerol 3-phosphate) by esterifying an acyl-group to the sn-2 position of the glycerol backbone. PA is then transferred to the inner mitochondrial membrane to continue cardiolipin synthesis. Fourth, magnesium-dependent phosphatidate cytidylyltransferase catalyzes the conversion of PA into CDP-diacylglycerol. Fifth, CDP-diacylglycerol--glycerol-3-phosphate 3-phosphatidyltransferase synthesizes phosphatidylglycerophosphate (PGP). Sixth, phosphatidylglycerophosphatase and protein-tyrosine phosphatase dephosphorylates PGP to form phosphatidylglycerol (PG). Last, cardiolipin synthase catalyzes the synthesis of cardiolipin by transferring a phosphatidyl group from a second CDP-diacylglycerol to PG. It requires a divalent metal cation cofactor.

Reactions among these elements
1. Dihydroxyacetone phosphate + NADH => Glycerol 3-phosphate + NAD; catalysed by Glycerol-3-phosphate dehydrogenase [NAD(+)], cytoplasmic (Gpd1)
2. Stearidonoyl-CoA + Glycerol 3-phosphate => Coenzyme A + LysoPA(18:4(6Z,9Z,12Z,15Z)/0:0); catalysed by Glycerol-3-phosphate acyltransferase (Gpam)
3. LysoPA(18:4(6Z,9Z,12Z,15Z)/0:0) + Docosahexaenoyl-CoA => Coenzyme A + PA(18:4(6Z,9Z,12Z,15Z)/22:6(4Z,7Z,10Z,13Z,16Z,19Z)); catalysed by 1-Acyl-sn-glycerol-3-phosphate acyltransferase epsilon

Proteins
Glycerol-3-phosphate dehydrogenase [NAD(+)], cytoplasmic (Gpd1, P13707); Glycerol-3-phosphate dehydrogenase [NAD(+)], cytoplasmic (Gpd1, Q5DTS5); 1-Acyl-sn-glycerol-3-phosphate acyltransferase epsilon (Agpat5, Q9D1E8); 1-acyl-sn-glycerol-3-phosphate acyltransferase epsilon (Agpat5, Q8CGN6); Phosphatidate cytidylyltransferase 2 (Cds2, Q99L43); Phosphatidate cytidylyltransferase 2 (Cds2, Q6NSU1); CDP-diacylglycerol--glycerol-3-phosphate 3-phosphatidyltransferase, mitochondrial (Pgs1, Q8BHF7); CDP-diacylglycerol--glycerol-3-phosphate 3-phosphatidyltransferase, mitochondrial (Pgs1, Q8R4R7); Phosphatidylglycerophosphatase and protein-tyrosine phosphatase 1 (Ptpmt1, Q66GT5); Phosphatidylglycerophosphatase and protein-tyrosine phosphatase 1 (Ptpmt1, Q9D622); Glycerol-3-phosphate acyltransferase; Cardiolipin synthase

Genes in the diagram
Gpam, Crls1

Metabolites
Coenzyme A; Cytidine monophosphate; Cytidine triphosphate; Dihydroxyacetone phosphate; Docosahexaenoyl-CoA; Glycerol 3-phosphate; Hydrogen Ion; LysoPA(18:4(6Z,9Z,12Z,15Z)/0:0); NAD; NADH; PA(18:4(6Z,9Z,12Z,15Z)/22:6(4Z,7Z,10Z,13Z,16Z,19Z)); PG(16:0/16:0); Phosphate; Pyrophosphate; Stearidonoyl-CoA; Water

References
PMID 3027100, PMID 3755721, PMID 3015943, PMID 1721057, PMID 16682971, PMID 16141072